One subsystem of I46 (AGStecher/OMM12-Resource), a genome-scale metabolic model of [Clostridium] innocuum: 3 reactions.

1. Acetate:CoA ligase (AMP-forming), EC 6.2.1.1
   ATP + CoA + Acetate => PPi + H+ + AMP + Acetyl-CoA  (cytosol)

2. ATP:acetate adenylyltransferase, EC 6.2.1.1
   ATP + Acetate => PPi + Acetyl adenylate  (cytosol)

3. acetyl adenylate:CoA acetyltransferase, EC 6.2.1.1
   CoA + Acetyl adenylate => H+ + AMP + Acetyl-CoA  (cytosol)

Subsystem: acetate conversion to acetyl-CoA